Generic genome-scale metabolic model of Homo sapiens (QuantitativeBiology/ai-hackathon-humangem): Transport reactions (part 7 of 23)
Organism: Homo sapiens
4018 reactions and 538 genes.

881. transport of acetylcholine (cytosol to extracellular) (MAR01906)
   acetylcholine [extracellular] + HCO3- [cytosol] + S-glutathionyl-ethacrynic acid [cytosol] ⇌ acetylcholine [cytosol] + HCO3- [extracellular] + S-glutathionyl-ethacrynic acid [extracellular]
   Genes: SLCO1A2 or SLCO1B3
   Evidence: PMID 14579113

882. transport of acetylcholine and GSH (cytosol to extracellular) (MAR06216)
   acetylcholine [extracellular] + GSH [cytosol] + HCO3- [cytosol] ⇌ acetylcholine [cytosol] + GSH [extracellular] + HCO3- [extracellular]
   Genes: SLCO1A2 and SLCO1B3
   Evidence: PMID 14579113

883. transport of acetylcholine (cytosol to extracellular) (MAR06245)
   acetylcholine [cytosol] ⇌ acetylcholine [extracellular]
   Genes: SLC22A2 or SLC22A3 or SLC22A1
   Evidence: PMID 12883891

884. transport of acetylcholine (cytosol to extracellular) (MAR07681)
   3 acetylcholine [cytosol] + 2 ATP [cytosol] + 2 H2O [cytosol] → 3 acetylcholine [extracellular] + 2 ADP [cytosol] + 2 H+ [cytosol] + 2 Pi [cytosol]
   Genes: SLC18A3

885. transport of acetylcholine (cytosol to nucleus) (MAR08363)
   acetylcholine [cytosol] ⇌ acetylcholine [nucleus]

886. Resistance-Nodulation-Cell Division (Rnd) Tcdb:2.A.60.1.2 (MAR02402)
   20-HETE [extracellular] + GSH [cytosol] + HCO3- [cytosol] ⇌ 20-HETE [cytosol] + GSH [extracellular] + HCO3- [extracellular]
   Genes: SLCO2A1
   Evidence: PMID 11076394, 11076396, 14579113

887. Resistance-Nodulation-Cell Division (Rnd) Tcdb:2.A.60.1.5 (MAR02396)
   20-HETE [extracellular] + glutathionyl-leukotriene C4 [cytosol] + HCO3- [cytosol] ⇌ 20-HETE [cytosol] + glutathionyl-leukotriene C4 [extracellular] + HCO3- [extracellular]
   Genes: SLCO1B1
   Evidence: PMID 11076396, 14579113

888. Resistance-Nodulation-Cell Division (Rnd) Tcdb:2.A.60.1.5 (MAR02398)
   20-HETE [extracellular] + HCO3- [cytosol] + S-glutathionyl-2-4-dinitrobenzene [cytosol] ⇌ 20-HETE [cytosol] + HCO3- [extracellular] + S-glutathionyl-2-4-dinitrobenzene [extracellular]
   Genes: SLCO1B1
   Evidence: PMID 11076396, 14579113

889. Resistance-Nodulation-Cell Division (Rnd) Tcdb:2.A.60.1.5 (MAR02400)
   20-HETE [extracellular] + HCO3- [cytosol] + S-glutathionyl-ethacrynic acid [cytosol] ⇌ 20-HETE [cytosol] + HCO3- [extracellular] + S-glutathionyl-ethacrynic acid [extracellular]
   Genes: SLCO1B1
   Evidence: PMID 11076396, 14579113

890. Organic Anion Transporter 5 Utilized Transport (MAR02404)
   20-HETE [extracellular] ⇌ 20-HETE [cytosol]
   Genes: SLC22A10
   Evidence: PMID 11023036, 12739169, 12856180, 12883891, 1554704, 18021224, 4553030, 793184, 8725559, 8781017

891. Transport of W-Hydroxyl Arachidonic Acid, Active Transport (MAR10409)
   20-HETE [cytosol] + ATP [cytosol] + H2O [cytosol] → 20-HETE [extracellular] + ADP [cytosol] + H+ [cytosol] + Pi [cytosol]
   Evidence: PMID 24653705, 9831619, 5555776, 23104810

892. transport of noradrenaline (cytosol to extracellular) (MAR01899)
   HCO3- [cytosol] + noradrenaline [extracellular] + S-glutathionyl-2-4-dinitrobenzene [cytosol] ⇌ HCO3- [extracellular] + noradrenaline [cytosol] + S-glutathionyl-2-4-dinitrobenzene [extracellular]
   Genes: SLCO1A2 or SLCO1B3
   Evidence: PMID 14579113

893. transport of noradrenaline (cytosol to extracellular) (MAR01900)
   HCO3- [cytosol] + noradrenaline [extracellular] + S-glutathionyl-ethacrynic acid [cytosol] ⇌ HCO3- [extracellular] + noradrenaline [cytosol] + S-glutathionyl-ethacrynic acid [extracellular]
   Genes: SLCO1A2 or SLCO1B3
   Evidence: PMID 14579113

894. transport of serotonin (cytosol to extracellular) (MAR01902)
   HCO3- [cytosol] + serotonin [extracellular] + S-glutathionyl-2-4-dinitrobenzene [cytosol] ⇌ HCO3- [extracellular] + serotonin [cytosol] + S-glutathionyl-2-4-dinitrobenzene [extracellular]
   Genes: SLCO1A2 or SLCO1B3
   Evidence: PMID 14579113

895. transport of serotonin (cytosol to extracellular) (MAR01903)
   HCO3- [cytosol] + serotonin [extracellular] + S-glutathionyl-ethacrynic acid [cytosol] ⇌ HCO3- [extracellular] + serotonin [cytosol] + S-glutathionyl-ethacrynic acid [extracellular]
   Genes: SLCO1A2 or SLCO1B3
   Evidence: PMID 14579113

896. transport of dopamine and glutathionyl-leukotriene C4 (cytosol to extracellular) (MAR01907)
   dopamine [extracellular] + glutathionyl-leukotriene C4 [cytosol] + HCO3- [cytosol] ⇌ dopamine [cytosol] + glutathionyl-leukotriene C4 [extracellular] + HCO3- [extracellular]
   Genes: SLCO1A2 or SLCO1B3
   Evidence: PMID 14579113

897. transport of dopamine (cytosol to extracellular) (MAR01908)
   dopamine [extracellular] + HCO3- [cytosol] + S-glutathionyl-2-4-dinitrobenzene [cytosol] ⇌ dopamine [cytosol] + HCO3- [extracellular] + S-glutathionyl-2-4-dinitrobenzene [extracellular]
   Genes: SLCO1A2 or SLCO1B3
   Evidence: PMID 14579113

898. transport of dopamine (cytosol to extracellular) (MAR01909)
   dopamine [extracellular] + HCO3- [cytosol] + S-glutathionyl-ethacrynic acid [cytosol] ⇌ dopamine [cytosol] + HCO3- [extracellular] + S-glutathionyl-ethacrynic acid [extracellular]
   Genes: SLCO1A2 or SLCO1B3
   Evidence: PMID 14579113

899. transport of dopamine and GSH (cytosol to extracellular) (MAR06217)
   dopamine [extracellular] + GSH [cytosol] + HCO3- [cytosol] ⇌ dopamine [cytosol] + GSH [extracellular] + HCO3- [extracellular]
   Genes: SLCO1A2 and SLCO1B3
   Evidence: PMID 14579113

900. transport of dopamine (cytosol to extracellular) (MAR06732)
   dopamine [cytosol] ⇌ dopamine [extracellular]
   Genes: SLC22A2 or SLC22A3 or SLC29A4 or SLC22A1
   Evidence: PMID 12883891

901. transport of dopamine (cytosol to extracellular) (MAR06733)
   dopamine [extracellular] + 2 Na+ [extracellular] → dopamine [cytosol] + 2 Na+ [cytosol]
   Genes: SLC6A2 or SLC6A3

902. transport of dopamine (cytosol to extracellular) (MAR07636)
   2 ATP [cytosol] + 3 dopamine [cytosol] + 2 H2O [cytosol] → 2 ADP [cytosol] + 3 dopamine [extracellular] + 2 H+ [cytosol] + 2 Pi [cytosol]
   Genes: SLC18A1 or SLC18A2

903. transport of dopamine (cytosol to extracellular) (MAR09614)
   dopamine [extracellular] + Na+ [extracellular] → dopamine [cytosol] + Na+ [cytosol]
   Genes: SLC6A3

904. transport of dopamine (cytosol to mitochondria) (MAR07760)
   dopamine [cytosol] + H+ [inner mitochondria] → dopamine [mitochondria] + H+ [mitochondria]
   Genes: SLC29A4

905. transport of dopamine (cytosol to Golgi apparatus) (MAR07761)
   dopamine [cytosol] ⇌ dopamine [Golgi apparatus]
   Genes: SLC29A4

906. Dopa Transport by Ent4 (MAR09878)
   dopamine [extracellular] + H+ [extracellular] ⇌ dopamine [cytosol] + H+ [cytosol]
   Genes: SLC29A4

907. transport of GSH and histamine (cytosol to extracellular) (MAR04436)
   GSH [cytosol] + HCO3- [cytosol] + histamine [extracellular] ⇌ GSH [extracellular] + HCO3- [extracellular] + histamine [cytosol]
   Genes: SLCO1A2 and SLCO1B3
   Evidence: PMID 14579113

908. transport of GSH and lithocholate (cytosol to extracellular) (MAR06060)
   GSH [cytosol] + HCO3- [cytosol] + lithocholate [extracellular] ⇌ GSH [extracellular] + HCO3- [extracellular] + lithocholate [cytosol]
   Genes: SLCO1A2 and SLCO1B3
   Evidence: PMID 11076394, 11076396, 14579113

909. transport of GSH and taurolithocholate (cytosol to extracellular) (MAR06061)
   GSH [cytosol] + HCO3- [cytosol] + taurolithocholate [extracellular] ⇌ GSH [extracellular] + HCO3- [extracellular] + taurolithocholate [cytosol]
   Genes: SLCO1A2 and SLCO1B3
   Evidence: PMID 11076394, 11076396, 14579113

910. transport of glycolithocholate and GSH (cytosol to extracellular) (MAR06062)
   glycolithocholate [extracellular] + GSH [cytosol] + HCO3- [cytosol] ⇌ glycolithocholate [cytosol] + GSH [extracellular] + HCO3- [extracellular]
   Genes: SLCO1A2 and SLCO1B3
   Evidence: PMID 11076394, 11076396, 14579113

911. transport of glutathionyl-leukotriene C4 (cytosol to extracellular) (MAR06074)
   glutathionyl-leukotriene C4 [cytosol] + glycolithocholate [extracellular] + HCO3- [cytosol] ⇌ glutathionyl-leukotriene C4 [extracellular] + glycolithocholate [cytosol] + HCO3- [extracellular]
   Genes: SLCO1A2 and SLCO1B3
   Evidence: PMID 11076394, 11076396, 14579113

912. transport of glutathionyl-leukotriene C4 (cytosol to extracellular) (MAR04433)
   glutathionyl-leukotriene C4 [cytosol] + HCO3- [cytosol] + histamine [extracellular] ⇌ glutathionyl-leukotriene C4 [extracellular] + HCO3- [extracellular] + histamine [cytosol]
   Genes: SLCO1A2 and SLCO1B3
   Evidence: PMID 14579113

913. transport of glutathionyl-leukotriene C4 (cytosol to extracellular) (MAR06068)
   glutathionyl-leukotriene C4 [cytosol] + HCO3- [cytosol] + lithocholate [extracellular] ⇌ glutathionyl-leukotriene C4 [extracellular] + HCO3- [extracellular] + lithocholate [cytosol]
   Genes: SLCO1A2 and SLCO1B3
   Evidence: PMID 11076394, 11076396, 14579113

914. transport of glutathionyl-leukotriene C4 (cytosol to extracellular) (MAR06071)
   glutathionyl-leukotriene C4 [cytosol] + HCO3- [cytosol] + taurolithocholate [extracellular] ⇌ glutathionyl-leukotriene C4 [extracellular] + HCO3- [extracellular] + taurolithocholate [cytosol]
   Genes: SLCO1A2 and SLCO1B3
   Evidence: PMID 11076394, 11076396, 14579113

915. transport of glutathionyl-leukotriene C4 (cytosol to extracellular) (MAR06077)
   glutathionyl-leukotriene C4 [cytosol] + HCO3- [cytosol] + ursodeoxycholate [extracellular] ⇌ glutathionyl-leukotriene C4 [extracellular] + HCO3- [extracellular] + ursodeoxycholate [cytosol]
   Genes: SLCO1A2 and SLCO1B3
   Evidence: PMID 11076394, 11076396, 14579113

916. transport of glutathionyl-leukotriene C4 (cytosol to extracellular) (MAR06080)
   glutathionyl-leukotriene C4 [cytosol] + HCO3- [cytosol] + tauroursodeoxycholate [extracellular] ⇌ glutathionyl-leukotriene C4 [extracellular] + HCO3- [extracellular] + tauroursodeoxycholate [cytosol]
   Genes: SLCO1A2 and SLCO1B3
   Evidence: PMID 11076394, 11076396, 14579113

917. transport of glutathionyl-leukotriene C4 (cytosol to extracellular) (MAR06083)
   glutathionyl-leukotriene C4 [cytosol] + glycoursodeoxycholate [extracellular] + HCO3- [cytosol] ⇌ glutathionyl-leukotriene C4 [extracellular] + glycoursodeoxycholate [cytosol] + HCO3- [extracellular]
   Genes: SLCO1A2 and SLCO1B3
   Evidence: PMID 11076394, 11076396, 14579113

918. transport of glutathionyl-leukotriene C4 (cytosol to extracellular) (MAR06086)
   glutathionyl-leukotriene C4 [cytosol] + HCO3- [cytosol] + sulfoglycolithocholate [extracellular] ⇌ glutathionyl-leukotriene C4 [extracellular] + HCO3- [extracellular] + sulfoglycolithocholate [cytosol]
   Genes: SLCO1A2 and SLCO1B3
   Evidence: PMID 11076394, 11076396, 14579113

919. transport of glutathionyl-leukotriene C4 (cytosol to extracellular) (MAR06089)
   glutathionyl-leukotriene C4 [cytosol] + HCO3- [cytosol] + sulfotaurolithocholate [extracellular] ⇌ glutathionyl-leukotriene C4 [extracellular] + HCO3- [extracellular] + sulfotaurolithocholate [cytosol]
   Genes: SLCO1A2 and SLCO1B3
   Evidence: PMID 11076394, 11076396, 14579113

920. transport of glutathionyl-leukotriene C4 (cytosol to extracellular) (MAR06092)
   glutathionyl-leukotriene C4 [cytosol] + HCO3- [cytosol] + sulfochenodeoxycholate [extracellular] ⇌ glutathionyl-leukotriene C4 [extracellular] + HCO3- [extracellular] + sulfochenodeoxycholate [cytosol]
   Genes: SLCO1A2 and SLCO1B3
   Evidence: PMID 11076394, 11076396, 14579113

921. transport of bilirubin (cytosol to extracellular) (MAR06108)
   bilirubin [extracellular] + glutathionyl-leukotriene C4 [cytosol] + HCO3- [cytosol] ⇌ bilirubin [cytosol] + glutathionyl-leukotriene C4 [extracellular] + HCO3- [extracellular]
   Genes: SLCO1A2 and SLCO1B3
   Evidence: PMID 14579113, 11076396

922. transport of bilirubin (cytosol to endoplasmic reticulum) (MAR04765)
   bilirubin [cytosol] ⇌ bilirubin [endoplasmic reticulum]
   Evidence: PMID 12883891, 12856180, 11023036, 1554704, 18021224, 4553030, 793184, 8725559, 8781017, 12739169

923. transport of bilirubin (cytosol to endoplasmic reticulum) (MAR05004)
   bilirubin [cytosol] + Na+ [cytosol] ⇌ bilirubin [endoplasmic reticulum] + Na+ [endoplasmic reticulum]
   Genes: CP
   Evidence: PMID 11023036, 1554704, 18021224, 4553030, 8725559

924. transport of bilirubin and GSH (cytosol to extracellular) (MAR06095)
   bilirubin [extracellular] + GSH [cytosol] + HCO3- [cytosol] ⇌ bilirubin [cytosol] + GSH [extracellular] + HCO3- [extracellular]
   Genes: SLCO1A2 and SLCO1B3
   Evidence: PMID 11076394, 11076396, 14579113

925. transport of bilirubin (cytosol to extracellular) (MAR06109)
   bilirubin [extracellular] + HCO3- [cytosol] + S-glutathionyl-2-4-dinitrobenzene [cytosol] ⇌ bilirubin [cytosol] + HCO3- [extracellular] + S-glutathionyl-2-4-dinitrobenzene [extracellular]
   Genes: SLCO1A2 and SLCO1B3
   Evidence: PMID 14579113, 11076396

926. transport of bilirubin (cytosol to extracellular) (MAR06110)
   bilirubin [extracellular] + HCO3- [cytosol] + S-glutathionyl-ethacrynic acid [cytosol] ⇌ bilirubin [cytosol] + HCO3- [extracellular] + S-glutathionyl-ethacrynic acid [extracellular]
   Genes: SLCO1A2 and SLCO1B3
   Evidence: PMID 14579113, 11076396

927. transport of histamine (cytosol to extracellular) (MAR04434)
   HCO3- [cytosol] + histamine [extracellular] + S-glutathionyl-2-4-dinitrobenzene [cytosol] ⇌ HCO3- [extracellular] + histamine [cytosol] + S-glutathionyl-2-4-dinitrobenzene [extracellular]
   Genes: SLCO1A2 and SLCO1B3
   Evidence: PMID 14579113

928. transport of histamine (cytosol to extracellular) (MAR04435)
   HCO3- [cytosol] + histamine [extracellular] + S-glutathionyl-ethacrynic acid [cytosol] ⇌ HCO3- [extracellular] + histamine [cytosol] + S-glutathionyl-ethacrynic acid [extracellular]
   Genes: SLCO1A2 and SLCO1B3
   Evidence: PMID 14579113

929. transport of GSH and ursodeoxycholate (cytosol to extracellular) (MAR06063)
   GSH [cytosol] + HCO3- [cytosol] + ursodeoxycholate [extracellular] ⇌ GSH [extracellular] + HCO3- [extracellular] + ursodeoxycholate [cytosol]
   Genes: SLCO1A2 and SLCO1B3
   Evidence: PMID 11076394, 11076396, 14579113

930. transport of GSH and tauroursodeoxycholate (cytosol to extracellular) (MAR06064)
   GSH [cytosol] + HCO3- [cytosol] + tauroursodeoxycholate [extracellular] ⇌ GSH [extracellular] + HCO3- [extracellular] + tauroursodeoxycholate [cytosol]
   Genes: SLCO1A2 and SLCO1B3
   Evidence: PMID 11076394, 11076396, 14579113

931. transport of glycoursodeoxycholate and GSH (cytosol to extracellular) (MAR06065)
   glycoursodeoxycholate [extracellular] + GSH [cytosol] + HCO3- [cytosol] ⇌ glycoursodeoxycholate [cytosol] + GSH [extracellular] + HCO3- [extracellular]
   Genes: SLCO1A2 and SLCO1B3
   Evidence: PMID 11076394, 11076396, 14579113

932. transport of glycoursodeoxycholate (cytosol to extracellular) (MAR06084)
   glycoursodeoxycholate [extracellular] + HCO3- [cytosol] + S-glutathionyl-2-4-dinitrobenzene [cytosol] ⇌ glycoursodeoxycholate [cytosol] + HCO3- [extracellular] + S-glutathionyl-2-4-dinitrobenzene [extracellular]
   Genes: SLCO1A2 and SLCO1B3
   Evidence: PMID 11076394, 11076396, 14579113

933. transport of glycoursodeoxycholate (cytosol to extracellular) (MAR06085)
   glycoursodeoxycholate [extracellular] + HCO3- [cytosol] + S-glutathionyl-ethacrynic acid [cytosol] ⇌ glycoursodeoxycholate [cytosol] + HCO3- [extracellular] + S-glutathionyl-ethacrynic acid [extracellular]
   Genes: SLCO1A2 and SLCO1B3
   Evidence: PMID 11076394, 11076396, 14579113

934. transport of GSH and sulfoglycolithocholate (cytosol to extracellular) (MAR06066)
   GSH [cytosol] + HCO3- [cytosol] + sulfoglycolithocholate [extracellular] ⇌ GSH [extracellular] + HCO3- [extracellular] + sulfoglycolithocholate [cytosol]
   Genes: SLCO1A2 and SLCO1B3
   Evidence: PMID 11076394, 11076396, 14579113

935. transport of GSH and sulfotaurolithocholate (cytosol to extracellular) (MAR06067)
   GSH [cytosol] + HCO3- [cytosol] + sulfotaurolithocholate [extracellular] ⇌ GSH [extracellular] + HCO3- [extracellular] + sulfotaurolithocholate [cytosol]
   Genes: SLCO1A2 and SLCO1B3
   Evidence: PMID 11076394, 11076396, 14579113

936. transport of GSH and thyroxine (cytosol to extracellular) (MAR06097)
   GSH [cytosol] + HCO3- [cytosol] + thyroxine [extracellular] ⇌ GSH [extracellular] + HCO3- [extracellular] + thyroxine [cytosol]
   Genes: SLCO1A2 and SLCO1B3
   Evidence: PMID 11076394, 11076396, 14579113

937. transport of GSH and triiodothyronine (cytosol to extracellular) (MAR06099)
   GSH [cytosol] + HCO3- [cytosol] + triiodothyronine [extracellular] ⇌ GSH [extracellular] + HCO3- [extracellular] + triiodothyronine [cytosol]
   Genes: SLCO1A2 and SLCO1B3
   Evidence: PMID 11076394, 11076396, 14579113

938. transport of GSH and reverse triiodthyronine (cytosol to extracellular) (MAR06100)
   GSH [cytosol] + HCO3- [cytosol] + reverse triiodthyronine [extracellular] ⇌ GSH [extracellular] + HCO3- [extracellular] + reverse triiodthyronine [cytosol]
   Genes: SLCO1A2 and SLCO1B3
   Evidence: PMID 11076394, 11076396, 14579113

939. transport of GSH and prostaglandin E2 (cytosol to extracellular) (MAR06102)
   GSH [cytosol] + HCO3- [cytosol] + prostaglandin E2 [extracellular] ⇌ GSH [extracellular] + HCO3- [extracellular] + prostaglandin E2 [cytosol]
   Genes: SLCO1A2 and SLCO1B3
   Evidence: PMID 11076394, 11076396, 14579113

940. transport of GSH and leukotriene C4 (cytosol to extracellular) (MAR06103)
   GSH [cytosol] + HCO3- [cytosol] + leukotriene C4 [extracellular] ⇌ GSH [extracellular] + HCO3- [extracellular] + leukotriene C4 [cytosol]
   Genes: SLCO1B1
   Evidence: PMID 11076394, 11076396, 14579113

941. transport of bilirubin-bisglucuronoside and GSH (cytosol to extracellular) (MAR06104)
   bilirubin-bisglucuronoside [extracellular] + GSH [cytosol] + HCO3- [cytosol] ⇌ bilirubin-bisglucuronoside [cytosol] + GSH [extracellular] + HCO3- [extracellular]
   Genes: SLCO1B1
   Evidence: PMID 11076394, 11076396, 14579113

942. Glucuronidated Compound Transport (MAR00089)
   bilirubin-bisglucuronoside [cytosol] ⇌ bilirubin-bisglucuronoside [endoplasmic reticulum]

943. transport of bilirubin-bisglucuronoside (extracellular to endoplasmic reticulum) (MAR01895)
   ATP [endoplasmic reticulum] + bilirubin-bisglucuronoside [endoplasmic reticulum] + H2O [endoplasmic reticulum] → ADP [endoplasmic reticulum] + bilirubin-bisglucuronoside [extracellular] + H+ [endoplasmic reticulum] + Pi [endoplasmic reticulum]
   Genes: ABCC2 or ABCC1 or ABCC3
   Evidence: PMID 16983557, 16847695

944. transport of bilirubin-bisglucuronoside (cytosol to extracellular) (MAR06136)
   bilirubin-bisglucuronoside [extracellular] + glutathionyl-leukotriene C4 [cytosol] + HCO3- [cytosol] ⇌ bilirubin-bisglucuronoside [cytosol] + glutathionyl-leukotriene C4 [extracellular] + HCO3- [extracellular]
   Genes: SLCO1B1
   Evidence: PMID 14579113, 11076396

945. transport of bilirubin-bisglucuronoside (cytosol to extracellular) (MAR06137)
   bilirubin-bisglucuronoside [extracellular] + HCO3- [cytosol] + S-glutathionyl-2-4-dinitrobenzene [cytosol] ⇌ bilirubin-bisglucuronoside [cytosol] + HCO3- [extracellular] + S-glutathionyl-2-4-dinitrobenzene [extracellular]
   Genes: SLCO1B1
   Evidence: PMID 14579113, 11076396

946. transport of bilirubin-bisglucuronoside (cytosol to extracellular) (MAR06138)
   bilirubin-bisglucuronoside [extracellular] + HCO3- [cytosol] + S-glutathionyl-ethacrynic acid [cytosol] ⇌ bilirubin-bisglucuronoside [cytosol] + HCO3- [extracellular] + S-glutathionyl-ethacrynic acid [extracellular]
   Genes: SLCO1B1
   Evidence: PMID 14579113, 11076396

947. transport of bilirubin-bisglucuronoside (cytosol to extracellular) (MAR06250)
   bilirubin-bisglucuronoside [cytosol] ⇌ bilirubin-bisglucuronoside [extracellular]
   Genes: SLC22A10
   Evidence: PMID 12883891, 12856180, 11023036, 1554704, 18021224, 4553030, 793184, 8725559, 8781017, 12739169

948. transport of bilirubin-bisglucuronoside (cytosol to extracellular) (MAR08631)
   bilirubin-bisglucuronoside [extracellular] + HCO3- [cytosol] → bilirubin-bisglucuronoside [cytosol] + HCO3- [extracellular]
   Genes: SLCO1B1

949. transport of lithocholate (cytosol to extracellular) (MAR06069)
   HCO3- [cytosol] + lithocholate [extracellular] + S-glutathionyl-2-4-dinitrobenzene [cytosol] ⇌ HCO3- [extracellular] + lithocholate [cytosol] + S-glutathionyl-2-4-dinitrobenzene [extracellular]
   Genes: SLCO1A2 and SLCO1B3
   Evidence: PMID 11076394, 11076396, 14579113

950. transport of lithocholate (cytosol to extracellular) (MAR06070)
   HCO3- [cytosol] + lithocholate [extracellular] + S-glutathionyl-ethacrynic acid [cytosol] ⇌ HCO3- [extracellular] + lithocholate [cytosol] + S-glutathionyl-ethacrynic acid [extracellular]
   Genes: SLCO1A2 and SLCO1B3
   Evidence: PMID 11076394, 11076396, 14579113

951. transport of S-glutathionyl-2-4-dinitrobenzene (cytosol to extracellular) (MAR06072)
   HCO3- [cytosol] + S-glutathionyl-2-4-dinitrobenzene [cytosol] + taurolithocholate [extracellular] ⇌ HCO3- [extracellular] + S-glutathionyl-2-4-dinitrobenzene [extracellular] + taurolithocholate [cytosol]
   Genes: SLCO1A2 and SLCO1B3
   Evidence: PMID 11076394, 11076396, 14579113

952. transport of S-glutathionyl-ethacrynic acid (cytosol to extracellular) (MAR06073)
   HCO3- [cytosol] + S-glutathionyl-ethacrynic acid [cytosol] + taurolithocholate [extracellular] ⇌ HCO3- [extracellular] + S-glutathionyl-ethacrynic acid [extracellular] + taurolithocholate [cytosol]
   Genes: SLCO1A2 and SLCO1B3
   Evidence: PMID 11076394, 11076396, 14579113

953. transport of glycolithocholate (cytosol to extracellular) (MAR06075)
   glycolithocholate [extracellular] + HCO3- [cytosol] + S-glutathionyl-2-4-dinitrobenzene [cytosol] ⇌ glycolithocholate [cytosol] + HCO3- [extracellular] + S-glutathionyl-2-4-dinitrobenzene [extracellular]
   Genes: SLCO1A2 and SLCO1B3
   Evidence: PMID 11076394, 11076396, 14579113

954. transport of glycolithocholate (cytosol to extracellular) (MAR06076)
   glycolithocholate [extracellular] + HCO3- [cytosol] + S-glutathionyl-ethacrynic acid [cytosol] ⇌ glycolithocholate [cytosol] + HCO3- [extracellular] + S-glutathionyl-ethacrynic acid [extracellular]
   Genes: SLCO1A2 and SLCO1B3
   Evidence: PMID 11076394, 11076396, 14579113

955. transport of S-glutathionyl-2-4-dinitrobenzene (cytosol to extracellular) (MAR06078)
   HCO3- [cytosol] + S-glutathionyl-2-4-dinitrobenzene [cytosol] + ursodeoxycholate [extracellular] ⇌ HCO3- [extracellular] + S-glutathionyl-2-4-dinitrobenzene [extracellular] + ursodeoxycholate [cytosol]
   Genes: SLCO1A2 and SLCO1B3
   Evidence: PMID 11076394, 11076396, 14579113

956. transport of S-glutathionyl-ethacrynic acid (cytosol to extracellular) (MAR06079)
   HCO3- [cytosol] + S-glutathionyl-ethacrynic acid [cytosol] + ursodeoxycholate [extracellular] ⇌ HCO3- [extracellular] + S-glutathionyl-ethacrynic acid [extracellular] + ursodeoxycholate [cytosol]
   Genes: SLCO1A2 and SLCO1B3
   Evidence: PMID 11076394, 11076396, 14579113

957. transport of S-glutathionyl-2-4-dinitrobenzene (cytosol to extracellular) (MAR06081)
   HCO3- [cytosol] + S-glutathionyl-2-4-dinitrobenzene [cytosol] + tauroursodeoxycholate [extracellular] ⇌ HCO3- [extracellular] + S-glutathionyl-2-4-dinitrobenzene [extracellular] + tauroursodeoxycholate [cytosol]
   Genes: SLCO1A2 and SLCO1B3
   Evidence: PMID 11076394, 11076396, 14579113

958. transport of S-glutathionyl-ethacrynic acid (cytosol to extracellular) (MAR06082)
   HCO3- [cytosol] + S-glutathionyl-ethacrynic acid [cytosol] + tauroursodeoxycholate [extracellular] ⇌ HCO3- [extracellular] + S-glutathionyl-ethacrynic acid [extracellular] + tauroursodeoxycholate [cytosol]
   Genes: SLCO1A2 and SLCO1B3
   Evidence: PMID 11076394, 11076396, 14579113

959. transport of S-glutathionyl-2-4-dinitrobenzene (cytosol to extracellular) (MAR06087)
   HCO3- [cytosol] + S-glutathionyl-2-4-dinitrobenzene [cytosol] + sulfoglycolithocholate [extracellular] ⇌ HCO3- [extracellular] + S-glutathionyl-2-4-dinitrobenzene [extracellular] + sulfoglycolithocholate [cytosol]
   Genes: SLCO1A2 and SLCO1B3
   Evidence: PMID 11076394, 11076396, 14579113

960. transport of S-glutathionyl-ethacrynic acid (cytosol to extracellular) (MAR06088)
   HCO3- [cytosol] + S-glutathionyl-ethacrynic acid [cytosol] + sulfoglycolithocholate [extracellular] ⇌ HCO3- [extracellular] + S-glutathionyl-ethacrynic acid [extracellular] + sulfoglycolithocholate [cytosol]
   Genes: SLCO1A2 and SLCO1B3
   Evidence: PMID 11076394, 11076396, 14579113

961. transport of S-glutathionyl-2-4-dinitrobenzene (cytosol to extracellular) (MAR06090)
   HCO3- [cytosol] + S-glutathionyl-2-4-dinitrobenzene [cytosol] + sulfotaurolithocholate [extracellular] ⇌ HCO3- [extracellular] + S-glutathionyl-2-4-dinitrobenzene [extracellular] + sulfotaurolithocholate [cytosol]
   Genes: SLCO1A2 and SLCO1B3
   Evidence: PMID 11076394, 11076396, 14579113

962. transport of S-glutathionyl-ethacrynic acid (cytosol to extracellular) (MAR06091)
   HCO3- [cytosol] + S-glutathionyl-ethacrynic acid [cytosol] + sulfotaurolithocholate [extracellular] ⇌ HCO3- [extracellular] + S-glutathionyl-ethacrynic acid [extracellular] + sulfotaurolithocholate [cytosol]
   Genes: SLCO1A2 and SLCO1B3
   Evidence: PMID 11076394, 11076396, 14579113

963. transport of S-glutathionyl-2-4-dinitrobenzene (cytosol to extracellular) (MAR06093)
   HCO3- [cytosol] + S-glutathionyl-2-4-dinitrobenzene [cytosol] + sulfochenodeoxycholate [extracellular] ⇌ HCO3- [extracellular] + S-glutathionyl-2-4-dinitrobenzene [extracellular] + sulfochenodeoxycholate [cytosol]
   Genes: SLCO1A2 and SLCO1B3
   Evidence: PMID 11076394, 11076396, 14579113

964. transport of S-glutathionyl-ethacrynic acid (cytosol to extracellular) (MAR06094)
   HCO3- [cytosol] + S-glutathionyl-ethacrynic acid [cytosol] + sulfochenodeoxycholate [extracellular] ⇌ HCO3- [extracellular] + S-glutathionyl-ethacrynic acid [extracellular] + sulfochenodeoxycholate [cytosol]
   Genes: SLCO1A2 and SLCO1B3
   Evidence: PMID 11076394, 11076396, 14579113

965. transport of GSH and thromboxane B2 (cytosol to extracellular) (MAR06105)
   GSH [cytosol] + HCO3- [cytosol] + thromboxane B2 [extracellular] ⇌ GSH [extracellular] + HCO3- [extracellular] + thromboxane B2 [cytosol]
   Genes: SLCO1B1
   Evidence: PMID 11076394, 11076396, 14579113

966. transport of GSH and leukotriene E4 (cytosol to extracellular) (MAR06106)
   GSH [cytosol] + HCO3- [cytosol] + leukotriene E4 [extracellular] ⇌ GSH [extracellular] + HCO3- [extracellular] + leukotriene E4 [cytosol]
   Genes: SLCO1B1
   Evidence: PMID 11076394, 11076396, 14579113

967. transport of bilirubin-monoglucuronoside and GSH (cytosol to extracellular) (MAR06107)
   bilirubin-monoglucuronoside [extracellular] + GSH [cytosol] + HCO3- [cytosol] ⇌ bilirubin-monoglucuronoside [cytosol] + GSH [extracellular] + HCO3- [extracellular]
   Genes: SLCO1B1
   Evidence: PMID 11076394, 11076396, 14579113

968. Glucuronidated Compound Transport (MAR00090)
   bilirubin-monoglucuronoside [cytosol] ⇌ bilirubin-monoglucuronoside [endoplasmic reticulum]

969. transport of bilirubin-monoglucuronoside (extracellular to endoplasmic reticulum) (MAR01897)
   ATP [endoplasmic reticulum] + bilirubin-monoglucuronoside [endoplasmic reticulum] + H2O [endoplasmic reticulum] → ADP [endoplasmic reticulum] + bilirubin-monoglucuronoside [extracellular] + H+ [endoplasmic reticulum] + Pi [endoplasmic reticulum]
   Genes: ABCC2 or ABCC1
   Evidence: PMID 16983557, 16847695

970. transport of bilirubin-monoglucuronoside (cytosol to extracellular) (MAR06160)
   bilirubin-monoglucuronoside [extracellular] + glutathionyl-leukotriene C4 [cytosol] + HCO3- [cytosol] ⇌ bilirubin-monoglucuronoside [cytosol] + glutathionyl-leukotriene C4 [extracellular] + HCO3- [extracellular]
   Genes: SLCO1B1
   Evidence: PMID 14579113, 11076396

971. transport of bilirubin-monoglucuronoside (cytosol to extracellular) (MAR06161)
   bilirubin-monoglucuronoside [extracellular] + HCO3- [cytosol] + S-glutathionyl-2-4-dinitrobenzene [cytosol] ⇌ bilirubin-monoglucuronoside [cytosol] + HCO3- [extracellular] + S-glutathionyl-2-4-dinitrobenzene [extracellular]
   Genes: SLCO1B1
   Evidence: PMID 14579113, 11076396

972. transport of bilirubin-monoglucuronoside (cytosol to extracellular) (MAR06162)
   bilirubin-monoglucuronoside [extracellular] + HCO3- [cytosol] + S-glutathionyl-ethacrynic acid [cytosol] ⇌ bilirubin-monoglucuronoside [cytosol] + HCO3- [extracellular] + S-glutathionyl-ethacrynic acid [extracellular]
   Genes: SLCO1B1
   Evidence: PMID 14579113, 11076396

973. transport of bilirubin-monoglucuronoside (cytosol to extracellular) (MAR06258)
   bilirubin-monoglucuronoside [cytosol] ⇌ bilirubin-monoglucuronoside [extracellular]
   Genes: SLC22A10
   Evidence: PMID 12883891, 12856180, 11023036, 1554704, 18021224, 4553030, 793184, 8725559, 8781017, 12739169

974. transport of bilirubin-monoglucuronoside (cytosol to extracellular) (MAR08632)
   bilirubin-monoglucuronoside [extracellular] + HCO3- [cytosol] → bilirubin-monoglucuronoside [cytosol] + HCO3- [extracellular]
   Genes: SLCO1B3 or SLCO1B1

975. transport of bilirubin-monoglucuronoside (cytosol to extracellular) (MAR08633)
   ATP [cytosol] + bilirubin-monoglucuronoside [cytosol] + H2O [cytosol] → ADP [cytosol] + bilirubin-monoglucuronoside [extracellular] + H+ [cytosol] + Pi [cytosol]
   Genes: ABCC1

976. transport of glutathionyl-leukotriene C4 (cytosol to extracellular) (MAR06111)
   glutathionyl-leukotriene C4 [cytosol] + HCO3- [cytosol] + thyroxine [extracellular] ⇌ glutathionyl-leukotriene C4 [extracellular] + HCO3- [extracellular] + thyroxine [cytosol]
   Genes: SLCO1A2 and SLCO1B3
   Evidence: PMID 14579113, 11076396

977. transport of glutathionyl-leukotriene C4 (cytosol to extracellular) (MAR06114)
   glutathionyl-leukotriene C4 [cytosol] + HCO3- [cytosol] + triiodothyronine [extracellular] ⇌ glutathionyl-leukotriene C4 [extracellular] + HCO3- [extracellular] + triiodothyronine [cytosol]
   Genes: SLCO1A2 and SLCO1B3
   Evidence: PMID 14579113, 11076396

978. transport of glutathionyl-leukotriene C4 (cytosol to extracellular) (MAR06117)
   glutathionyl-leukotriene C4 [cytosol] + HCO3- [cytosol] + reverse triiodthyronine [extracellular] ⇌ glutathionyl-leukotriene C4 [extracellular] + HCO3- [extracellular] + reverse triiodthyronine [cytosol]
   Genes: SLCO1A2 and SLCO1B3
   Evidence: PMID 14579113, 11076396

979. transport of glutathionyl-leukotriene C4 (cytosol to extracellular) (MAR06120)
   glutathionyl-leukotriene C4 [cytosol] + HCO3- [cytosol] + prostaglandin E2 [extracellular] ⇌ glutathionyl-leukotriene C4 [extracellular] + HCO3- [extracellular] + prostaglandin E2 [cytosol]
   Genes: SLCO1A2 and SLCO1B3
   Evidence: PMID 14579113, 11076396

980. transport of arachidonate (cytosol to extracellular) (MAR06123)
   arachidonate [extracellular] + glutathionyl-leukotriene C4 [cytosol] + HCO3- [cytosol] ⇌ arachidonate [cytosol] + glutathionyl-leukotriene C4 [extracellular] + HCO3- [extracellular]
   Genes: SLCO1B1
   Evidence: PMID 14579113, 11076396

981. Intracellular Transport (MAR00078)
   arachidonate [cytosol] ⇌ arachidonate [endoplasmic reticulum]

982. Utilized Transport (MAR02427)
   arachidonate [cytosol] + L-carnitine [endoplasmic reticulum] ⇌ arachidonate [endoplasmic reticulum] + L-carnitine [cytosol]
   Evidence: PMID 17466261

983. L-Carnitine Outward Transport (H+ Antiport) (MAR00137)
   H+ [extracellular] + L-carnitine [cytosol] → H+ [cytosol] + L-carnitine [extracellular]
   Genes: SLC22A4
   Evidence: PMID 12883891

984. transport of L-carnitine (cytosol to extracellular) (MAR08676)
   L-carnitine [cytosol] ⇌ L-carnitine [extracellular]
   Genes: SLC22A4 or SLC22A5

985. transport of L-carnitine (cytosol to extracellular) (MAR08677)
   L-carnitine [extracellular] + Na+ [extracellular] → L-carnitine [cytosol] + Na+ [cytosol]
   Genes: SLC22A16 or SLC22A15 or SLC22A5

986. transport of butyryl-CoA and L-carnitine (cytosol to mitochondria) (MAR00158)
   butyryl-CoA [mitochondria] + L-carnitine [cytosol] ⇌ butyryl-CoA [cytosol] + L-carnitine [mitochondria]
   Genes: OXSM or SLC33A1 or ESCO2
   Evidence: PMID 14598172, 6361812, 8132483

987. transport of butyryl-CoA (cytosol to mitochondria) (MAR00157)
   butyryl-CoA [cytosol] → butyryl-CoA [mitochondria]

988. Transport of Hexadecenoate (N-C16:1) via Carnitine Antiport, Mitochondrial (MAR11304), EC 2.7.1.91
   L-carnitine [mitochondria] + palmitolate [cytosol] ⇌ L-carnitine [cytosol] + palmitolate [mitochondria]
   Evidence: PMID 22041191

989. Facilitated Diffusion (MAR02278)
   L-carnitine [cytosol] + L-palmitoylcarnitine [peroxisome] ⇌ L-carnitine [peroxisome] + L-palmitoylcarnitine [cytosol]
   Evidence: PMID 14598172, 1735445, 18406340, 1988962, 2351134, 2355017, 6361812, 7892212, 8132483

990. transport of L-carnitine (cytosol to peroxisome) (MAR03026)
   L-carnitine [cytosol] ⇌ L-carnitine [peroxisome]
   Genes: SLC22A5
   Evidence: PMID 10460205, 1296165, 16288981, 17466261, 2199597, 6219439, 6361812, 8353366

991. Esterification of Butyrylcoa to Butyrylcarnitine for Transport (MAR04678)
   butyryl-CoA + L-carnitine ⇌ CoA + O-butanoylcarnitine  (peroxisome)
   Genes: CROT
   Evidence: PMID 11356164, 15492013

992. Transport of Bytyrylcarnitine from Peroxisomes (MAR04674)
   O-butanoylcarnitine [peroxisome] ⇌ O-butanoylcarnitine [cytosol]
   Genes: SLC25A20
   Evidence: PMID 11257506

993. Transport of Bytyrylcarnitine into Mitochondrial Matrix (MAR04677)
   O-butanoylcarnitine [cytosol] ⇌ O-butanoylcarnitine [mitochondria]
   Genes: SLC25A20
   Evidence: PMID 11257506

994. Transport of Butyryl Carnitine (MAR11257), EC 1.1.1.62
   O-butanoylcarnitine [extracellular] ⇌ O-butanoylcarnitine [cytosol]
   Evidence: PMID 19720082

995. Esterification of Of Hexanoylcoa for Transport into Cytosol (MAR04722)
   hexanoyl-CoA + L-carnitine ⇌ CoA + Hexanoyl Carnitine  (peroxisome)
   Genes: CROT
   Evidence: PMID 15492013

996. Transport of Hexanoylcarnitine into Cytosol (MAR04726)
   Hexanoyl Carnitine [peroxisome] ⇌ Hexanoyl Carnitine [cytosol]
   Genes: SLC25A20
   Evidence: PMID 11257506

997. Transport of Hexanoyl Carnitine (MAR11261)
   Hexanoyl Carnitine [extracellular] ⇌ Hexanoyl Carnitine [cytosol]
   Evidence: PMID 19720082

998. Transport of L-Palmitoylcarnitine (MAR09917)
   L-palmitoylcarnitine [cytosol] + Na+ [cytosol] → L-palmitoylcarnitine [extracellular] + Na+ [extracellular]
   Genes: SLC22A5

999. Transport of L-Palmitoylcarnitine (MAR11276)
   L-palmitoylcarnitine [extracellular] ⇌ L-palmitoylcarnitine [cytosol]

1000. Facilitated Diffusion (MAR02279)
   L-carnitine [cytosol] + linoleic-carnitine [peroxisome] → L-carnitine [peroxisome] + linoleic-carnitine [cytosol]
   Evidence: PMID 14598172, 1735445, 18406340, 1988962, 2351134, 2355017, 6361812, 7892212, 8132483

1001. Transport of Linoleyl Carnitine, Sodium Symport (MAR09959), EC 3.1.1.4
   linoleic-carnitine [cytosol] + Na+ [cytosol] ⇌ linoleic-carnitine [extracellular] + Na+ [extracellular]

1002. Transport of Linoleyl Carnitine, Diffusion (MAR10383)
   linoleic-carnitine [cytosol] ⇌ linoleic-carnitine [extracellular]

1003. Facilitated Diffusion (MAR02280)
   arachidonyl-carnitine [peroxisome] + L-carnitine [cytosol] → arachidonyl-carnitine [cytosol] + L-carnitine [peroxisome]
   Evidence: PMID 14598172, 1735445, 18406340, 1988962, 2351134, 2355017, 6361812, 7892212, 8132483

1004. Utilized Transport (MAR02429)
   L-carnitine [endoplasmic reticulum] + palmitate [cytosol] ⇌ L-carnitine [cytosol] + palmitate [endoplasmic reticulum]
   Evidence: PMID 17466261

1005. Utilized Transport (MAR02431)
   L-carnitine [endoplasmic reticulum] + oleate [cytosol] ⇌ L-carnitine [cytosol] + oleate [endoplasmic reticulum]
   Evidence: PMID 17466261

1006. Utilized Transport (MAR02432)
   L-carnitine [endoplasmic reticulum] + stearidonic acid [cytosol] ⇌ L-carnitine [cytosol] + stearidonic acid [endoplasmic reticulum]
   Evidence: PMID 17466261

1007. Utilized Transport (MAR02471)
   L-carnitine [endoplasmic reticulum] + linoleate [cytosol] ⇌ L-carnitine [cytosol] + linoleate [endoplasmic reticulum]
   Evidence: PMID 17466261

1008. Utilized Transport (MAR02473)
   gamma-linolenate [endoplasmic reticulum] + L-carnitine [cytosol] → gamma-linolenate [cytosol] + L-carnitine [endoplasmic reticulum]
   Evidence: PMID 17466261

1009. transport of gamma-linolenate (cytosol to extracellular) (MAR00403)
   ATP [cytosol] + gamma-linolenate [cytosol] + H2O [cytosol] → ADP [cytosol] + gamma-linolenate [extracellular] + H+ [cytosol] + Pi [cytosol]
   Genes: ABCA1
   Evidence: PMID 16858612

1010. transport of gamma-linolenate (cytosol to extracellular) (MAR00400)
   gamma-linolenate [extracellular] → gamma-linolenate [cytosol]
   Genes: SLC27A6 or FABP3 or SLC27A1 or CD36 or SLC27A3 or FABP2 or FABP1 or FABP7 or FABP5 or SLC27A4 or FABP6 or FABP4 or FABP12 or FABP9
   Evidence: PMID 12883891, 12856180, 11023036, 1554704, 18021224, 4553030, 793184, 8725559, 8781017, 12739169

1011. Utilized Transport (MAR02476)
   L-carnitine [endoplasmic reticulum] + palmitolate [cytosol] ⇌ L-carnitine [cytosol] + palmitolate [endoplasmic reticulum]
   Evidence: PMID 17466261

1012. Utilized Transport (MAR02474)
   L-carnitine [cytosol] + linolenate [endoplasmic reticulum] → L-carnitine [endoplasmic reticulum] + linolenate [cytosol]
   Evidence: PMID 17466261